One subsystem of Path2Models BMID000000142205, a genome-scale metabolic model of Chlamydia trachomatis L2b/795: 1 reaction.
The model assigns no subsystems; reactions are grouped by the KEGG pathway of their KEGG reaction, so a group may be only a fragment of its pathway. Arrows are two-way because the pipeline did not curate directions.

reaction | equation | compartment | EC | gene rule | PMID
Palmitoyl-CoA hydrolase | H2O + palmitoyl-CoA <-> H(+) + palmitate + CoA | intracellular | 3.1.2.2, 3.1.2.22 | - | -

Subsystem: Fatty acid elongation